Glycolysis / Gluconeogenesis in Achromobacter xylosoxidans
Subsystem of Achromobacter xylosoxidans GCA_022444285.1 (cristalzucsd/Achromobacter_xylosoxidans), a genome-scale metabolic model of Achromobacter xylosoxidans. It holds 19 reactions and 24 genes.
The model file names no subsystems; reactions are grouped by the subsystem or pathway that their identifiers have in BiGG, VMH, KEGG or MetaCyc, so a group may be only a fragment of its pathway.

1. Fructose-bisphosphatase (FBP), EC 3.1.3.11
   D-Fructose 1,6-bisphosphate + H2O -> Phosphate + D-Fructose 6-phosphate  (cytoplasm)
   Genes: G_MCH1989876__46__1

2. Glucose-6-phosphate isomerase (PGI), EC 5.3.1.9
   D-Glucose 6-phosphate <-> D-Fructose 6-phosphate  (cytoplasm)
   Genes: G_MCH1986938__46__1 or G_MCH1984651__46__1

3. Fructose 6-phosphate aldolase (F6PA), EC 4.1.2
   D-Fructose 6-phosphate <-> Glyceraldehyde 3-phosphate + Dihydroxyacetone  (cytoplasm)
   Genes: G_MCH1990671__46__1

4. Fructose-bisphosphate aldolase (FBA), EC 4.1.2.13
   D-Fructose 1,6-bisphosphate <-> Dihydroxyacetone phosphate + Glyceraldehyde 3-phosphate  (cytoplasm)
   Genes: G_MCH1987652__46__1

5. Triose-phosphate isomerase (TPI), EC 5.3.1.1
   Dihydroxyacetone phosphate <-> Glyceraldehyde 3-phosphate  (cytoplasm)
   Genes: G_MCH1988386__46__1

6. Glyceraldehyde-3-phosphate dehydrogenase (GAPD), EC 1.2.1.12, 1.2.1.59
   NAD+ + Glyceraldehyde 3-phosphate + Phosphate <-> 3-Phospho-D-glyceroyl phosphate + H+ + NADH  (cytoplasm)
   Genes: G_MCH1987699__46__1

7. Phosphoglycerate kinase (PGK), EC 2.7.2.3
   3-Phospho-D-glycerate + ATP <-> 3-Phospho-D-glyceroyl phosphate + ADP  (cytoplasm)
   Genes: G_MCH1987698__46__1

8. Glucose-1-phosphate adenylyltransferase (GLGC), EC 2.7.7.27
   H+ + ATP + D-Glucose 1-phosphate -> ADPglucose + Diphosphate  (cytoplasm)

9. Glycogen synthase (ADPGlc) (GLCS1), EC 2.4.1.21
   ADPglucose -> H+ + ADP + Glycogen  (cytoplasm)
   Genes: G_MCH1985065__46__1

10. 1,4-alpha-glucan branching enzyme (glycogen -> bglycogen) (GLBRAN2), EC 2.4.1.18
   Glycogen -> Branching glycogen  (cytoplasm)
   Genes: G_MCH1985062__46__1

11. Glycogen debranching enzyme (bglycogen -> glycogen) (GLDBRAN2), EC 2.4.1.18
   Branching glycogen -> Glycogen  (cytoplasm)
   Genes: G_MCH1985062__46__1

12. Glucose-1-phosphatase (G1PP), EC 3.1.3.10
   D-Glucose 1-phosphate + H2O -> Phosphate + D-Glucose  (cytoplasm)

13. Enolase (ENO), EC 4.2.1.11
   D-Glycerate 2-phosphate <-> Phosphoenolpyruvate + H2O  (cytoplasm)
   Genes: G_MCH1990328__46__1 or G_MCH1987220__46__1

14. Pyruvate kinase (PYK), EC 2.7.1.40
   Phosphoenolpyruvate + H+ + ADP -> ATP + Pyruvate  (cytoplasm)
   Genes: G_MCH1988952__46__1

15. Phosphoenolpyruvate synthase (PPS), EC 2.7.9.2
   ATP + H2O + Pyruvate -> Phosphoenolpyruvate + 2 H+ + Phosphate + AMP  (cytoplasm)
   Genes: G_MCH1987873__46__1 or G_MCH1985603__46__1 or G_MCH1985652__46__1

16. Pyruvate dehydrogenase (PDH), EC 1.8.1.4, 1.2.1.51, 1.2.4.1, 2.3.1.12
   NAD+ + Pyruvate + CoA -> Acetyl-CoA + NADH + CO2  (cytoplasm)
   Genes: (G_MCH1990102__46__1 or G_MCH1989238__46__1 or G_MCH1989238__46__1 or G_MCH1985697__46__1 or G_MCH1985697__46__1) and G_MCH1985698__46__1 and G_MCH1985699__46__1 and G_MCH1990534__46__1

17. Glucose-1-phosphatase (G1PPpp), EC 3.1.3.10
   H2O + D-Glucose 1-phosphate -> D-Glucose + Phosphate  (periplasm)

18. Phosphoglycerate mutase (PGM), EC 5.4.2.1, 5.4.2.11, 5.4.2.12
   D-Glycerate 2-phosphate <-> 3-Phospho-D-glycerate  (cytoplasm)
   Genes: G_MCH1990120__46__1

19. Glucose-6-phosphate phosphatase (G6PP), EC 3.1.3.9, 3.1.3.58
   H2O + D-Glucose 6-phosphate -> Phosphate + D-Glucose  (cytoplasm)
   Genes: G_MCH1987285__46__1

Genes: G_MCH1989876__46__1, G_MCH1988952__46__1, G_MCH1990328__46__1, G_MCH1987220__46__1, G_MCH1987652__46__1, G_MCH1987873__46__1, G_MCH1985603__46__1, G_MCH1985652__46__1, G_MCH1986938__46__1, G_MCH1984651__46__1, G_MCH1987698__46__1, G_MCH1987699__46__1, G_MCH1990120__46__1, G_MCH1988386__46__1, G_MCH1987285__46__1, G_MCH1990102__46__1, G_MCH1989238__46__1, G_MCH1985697__46__1, G_MCH1985698__46__1, G_MCH1985699__46__1, G_MCH1990534__46__1, G_MCH1985065__46__1, G_MCH1990671__46__1, G_MCH1985062__46__1